One subsystem of Generated by homology with MetaCyc database (JunGeng/Microbiota-D3), a genome-scale metabolic model of Megasphaera elsdenii: 3 reactions and 7 genes.

reaction | equation | compartment | EC | gene rule | PMID
glycolate dehydrogenase;glycolate oxidase | an oxidized electron carrier + glycolate => A(H2) + glyoxylate | system | 1.1.99.14 | WP_014015016.1 or WP_014015113.1 or WP_014015678.1 or WP_014017156.1 or WP_054335854.1 | -
glycerate 2-kinase | ATP + (R)-glycerate => 2-phospho-D-glycerate + ADP + H+ | system | 2.7.1.165 | WP_054336890.1 | -
tartronate semialdehyde reductase | (R)-glycerate + NAD+ <=> NADH + H+ + tartronate semialdehyde | system | - | WP_054336716.1 | -

Subsystem: glycolate and glyoxylate degradation I